A KEGG organism pathway
Organism: Rhodoferax sp. AJA081-3 (Prokaryotes > Bacteria > Betaproteobacteria > Rhodoferax)
The steps and any description are KEGG's general ones. This genome's genes are matched to them by orthology.

Genes:
- nth (HZ993_04190): endonuclease III [K10773; EC 3.2.2.-, 4.2.99.18]
- HZ993_11385: uracil-DNA glycosylase [K03648; EC 3.2.2.27]
- mutY (HZ993_09355): A/G-specific adenine glycosylase [K03575; EC 3.2.2.31]
- mutM (HZ993_09365): bifunctional DNA-formamidopyrimidine glycosylase/DNA-(apurinic or apyrimidinic site) lyase [K10563; EC 3.2.2.23, 4.2.99.18]
- HZ993_05410: DNA-3-methyladenine glycosylase 2 family protein [K01247; EC 3.2.2.21]
- HZ993_22090: helix-turn-helix domain-containing protein [K13529; EC 3.2.2.21]
- HZ993_23400: DNA-3-methyladenine glycosylase I [K01246; EC 3.2.2.20]
- xth (HZ993_00570): exodeoxyribonuclease III [K01142; EC 3.1.11.2]
- xth (HZ993_13515): exodeoxyribonuclease III [K01142; EC 3.1.11.2]
- polA (HZ993_07835): DNA polymerase I [K02335; EC 2.7.7.7]
- recJ (HZ993_23130): single-stranded-DNA-specific exonuclease RecJ [K07462; EC 3.1.-.-]
- ligA (HZ993_03565): NAD-dependent DNA ligase LigA [K01972; EC 6.5.1.2]

This pathway is Base excision repair - Rhodoferax sp. AJA081-3.
KEGG pathway rhoa03410
Class: Genetic Information Processing > Replication and repair
